Transport [c, g] in Saccharomyces cerevisiae S288C
Subsystem of The Consensus Genome-Scale Metabolic Model of Yeast (hongzhonglu/digital_cell_course), a genome-scale metabolic model of Saccharomyces cerevisiae S288C. It holds 12 reactions and 1 gene.

1. GDP transport
   GDP [Golgi] <-> GDP [cytoplasm]
   MetaNetX MNXR100096

2. H+ diffusion
   H+ [cytoplasm] <-> H+ [Golgi]
   MetaNetX MNXR100765

3. water diffusion
   H2O [cytoplasm] <-> H2O [Golgi]
   MetaNetX MNXR98641

4. ceramide transport
   ceramide backbone [Golgi] -> ceramide backbone [cytoplasm]
   Note: pseudo-reaction part of the SLIMEr formalism (PR #112); units in mg/gDWh

5. inositol phosphomannosylinositol phosphoceramide transport
   inositol phosphomannosylinositol phosphoceramide backbone [Golgi] -> inositol phosphomannosylinositol phosphoceramide backbone [cytoplasm]
   Note: pseudo-reaction part of the SLIMEr formalism (PR #112); units in mg/gDWh

6. inositol-P-ceramide transport
   inositol-P-ceramide backbone [Golgi] -> inositol-P-ceramide backbone [cytoplasm]
   Note: pseudo-reaction part of the SLIMEr formalism (PR #112); units in mg/gDWh

7. mannosylinositol phosphorylceramide transport
   mannosylinositol phosphorylceramide backbone [Golgi] -> mannosylinositol phosphorylceramide backbone [cytoplasm]
   Note: pseudo-reaction part of the SLIMEr formalism (PR #112); units in mg/gDWh

8. Calcium-transporting ATPase 2 (EC 3.6.3.8) (Golgi Ca(2+)-ATPase)
   H2O [Golgi] + Ca(2+) [cytoplasm] + ATP [Golgi] -> H+ [Golgi] + phosphate [Golgi] + Ca(2+) [Golgi] + ADP [Golgi]
   Genes: PMR1
   Note: added after new annotation (PR #142)

9. phosphate transport
   phosphate [cytoplasm] <-> phosphate [Golgi]
   MetaNetX MNXR102871
   Note: added after Gapfilling (PR #185); rhea:32823; unknown transporter

10. UDP transport
   UDP [cytoplasm] <-> UDP [Golgi]
   MetaNetX MNXR105076
   Note: added after Gapfilling (PR #185); unknown transporter

11. UMP transport
   UMP [cytoplasm] <-> UMP [Golgi]
   MetaNetX MNXR105127
   Note: added after Gapfilling (PR #185); rhea:27926; unknown transporter

12. UDP-N-acetyl-alpha-D-glucosamine transport
   UDP-N-acetyl-alpha-D-glucosamine [cytoplasm] <-> UDP-N-acetyl-alpha-D-glucosamine [Golgi]
   MetaNetX MNXR105021
   Note: added after Gapfilling (PR #185); seed:rxn09342; unknown transporter